Path2Models BMID000000142230: Limonene and pinene degradation
Organism: Sinorhizobium meliloti (strain BL225C)
3 reactions and 6 genes.
The model assigns no subsystems; reactions are grouped by the KEGG pathway of their KEGG reaction, so a group may be only a fragment of its pathway. Arrows are two-way because the pipeline did not curate directions.

1. Aldehyde:NAD+ oxidoreductase (MNXR4546_i), EC 1.2.1.3
   H2O + perillyl aldehyde + NAD(+) <-> 2 H(+) + NADH(2-) + perillate  (intracellular)
   Genes: SinmeB_3057 or SinmeB_3486 or SinmeB_5059

2. trans-2-Methyl-5-isopropylhexa-2,5-dienoyl-CoA hydro-lyase (MNXR4971_i), EC 4.2.1.17
   3-Hydroxy-2,6-dimethyl-5-methylene-heptanoyl-CoA <-> trans-2-Methyl-5-isopropylhexa-2,5-dienoyl-CoA + H2O  (intracellular)
   Genes: SinmeB_0152 or SinmeB_3473 or SinmeB_4783

3. cis-2-Methyl-5-isopropylhexa-2,5-dienoyl-CoA hydro-lyase (MNXR1023_i), EC 4.2.1.17
   3-Hydroxy-2,6-dimethyl-5-methylene-heptanoyl-CoA <-> cis-2-Methyl-5-isopropylhexa-2,5-dienoyl-CoA + H2O  (intracellular)
   Genes: SinmeB_0152 or SinmeB_3473 or SinmeB_4783

Genes: SinmeB_3057, SinmeB_3486, SinmeB_5059, SinmeB_0152, SinmeB_3473, SinmeB_4783